curated_model_2017_09_19_15:14:12 (gulermalaria/iPfal17_curation): Nucleotide Salvage Pathway
Organism: an organism or community that the file does not name
52 reactions and 28 genes.
The model file names no subsystems; reactions are grouped by the subsystem or pathway that their identifiers have in BiGG, VMH, KEGG or MetaCyc, so a group may be only a fragment of its pathway.

1. nicotinate-nucleotide adenylyltransferase (NNATr), EC 2.7.7.1, 2.7.7.18
   ATP + H + Nicotinate D ribonucleotide <-> Deamino_NAD + Diphosphate  (cytoplasm)
   Genes: PF13_0159

2. adenylate kinase (ADK1), EC 2.7.4.3
   AMP + ATP <-> 2 ADP  (cytoplasm)
   Genes: PF10_0086 or PFD0755c

3. guanylate cyclase (GUACYC), EC 4.6.1.1, 4.6.1.2
   GTP -> 3 5 Cyclic GMP + Diphosphate  (cytoplasm)
   Genes: MAL13P1_301 or PF11_0395

4. 3',5'-cyclic-nucleotide phosphodiesterase (PDE4), EC 3.1.4.17, 3.1.4.35
   3 5 Cyclic GMP + H2O -> GMP + H  (cytoplasm)
   Genes: MAL13P1_118 or MAL13P1_119 or PF14_0672 or PFL0475w

5. guanylate kinase (GK1), EC 2.7.4.8
   ATP + GMP <-> ADP + GDP  (cytoplasm)
   Genes: PFI1420w

6. 5'-nucleotidase (GMP) (NTD9), EC 3.1.3.5
   GMP + H2O -> Guanosine + Phosphate  (cytoplasm)

7. purine-nucleoside phosphorylase (PUNP3), EC 2.4.2.1, 2.4.2.15
   Guanosine + Phosphate <-> Guanine + alpha D Ribose 1 phosphate  (cytoplasm)
   Genes: PFE0660c

8. hypoxanthine phosphoribosyltransferase (GUAPRT), EC 2.4.2.22, 2.4.2.7, 2.4.2.8
   Guanine + 5 Phospho alpha D ribose 1 diphosphate -> GMP + Diphosphate  (cytoplasm)
   Genes: PF10_0121

9. purine-nucleoside phosphorylase (PUNP4), EC 2.4.2.1, 2.4.2.4
   Deoxyguanosine + Phosphate <-> 2 Deoxy D ribose 1 phosphate + Guanine  (cytoplasm)
   Genes: PFE0660c

10. purine-nucleoside phosphorylase (PUNP2), EC 2.4.2.1
   Deoxyadenosine + Phosphate <-> 2 Deoxy D ribose 1 phosphate + Adenine  (cytoplasm)
   Genes: PFE0660c

11. purine-nucleoside phosphorylase (PUNP6), EC 2.4.2.1, 2.4.2.4
   Deoxyinosine + Phosphate <-> 2 Deoxy D ribose 1 phosphate + Hypoxanthine  (cytoplasm)
   Genes: PFE0660c

12. Deoxyuridine phosphorylase (DURIPP), EC 2.4.2.1, 2.4.2.2, 2.4.2.3
   Deoxyuridine + Phosphate <-> 2 Deoxy D ribose 1 phosphate + Uracil  (cytoplasm)
   Genes: PFE0660c

13. hypoxanthine phosphoribosyltransferase (HXPRT), EC 2.4.2.8
   Hypoxanthine + 5 Phospho alpha D ribose 1 diphosphate -> IMP + Diphosphate  (cytoplasm)
   Genes: PF10_0121

14. 5'-nucleotidase (NTD11), EC 3.1.3.5, 3.1.3.99
   H2O + IMP -> Inosine + Phosphate  (cytoplasm)
   Genes: PFL0305c

15. purine-nucleoside phosphorylase (PUNP5), EC 2.4.2.1, 2.4.2.15
   Inosine + Phosphate <-> Hypoxanthine + alpha D Ribose 1 phosphate  (cytoplasm)
   Genes: PFE0660c

16. purine-nucleoside phosphorylase (PUNP1), EC 2.4.2.1
   Adenosine + Phosphate <-> Adenine + alpha D Ribose 1 phosphate  (cytoplasm)
   Genes: PFE0660c

17. purine-nucleoside phosphorylase (PUNP7), EC 2.4.2.-, 2.4.2.1
   Phosphate + Xanthosine <-> alpha D Ribose 1 phosphate + Xanthine  (cytoplasm)
   Genes: PFE0660c

18. nucleoside-diphosphatase (NDP3), EC 3.6.1.42, 3.6.1.5, 3.6.1.6
   GDP + H2O -> GMP + H + Phosphate  (cytoplasm)
   Genes: MAL13P1_248 or PF14_0297

19. 5'-nucleotidase (NTD12)
   dIMP + H2O -> Deoxyinosine + Phosphate  (cytoplasm)
   Genes: PFL0305c

20. ATP amine hydrolysis (spontaneous) (ATPHs), EC 3.5.4.17, 3.5.4.18
   ATP + H2O + H -> ITP + Ammonium  (cytoplasm)

21. Adenylate cyclase (ADNCYC), EC 4.6.1.1
   ATP -> cAMP + Diphosphate  (cytoplasm)
   Genes: PF14_0788 or MAL8P1.150 [MAL8P1_._150]

22. 3',5'-cyclic-nucleotide phosphodiesterase (PDE1), EC 3.1.4.17, 3.1.4.53
   cAMP + H2O -> AMP + H  (cytoplasm)
   Genes: MAL13P1_118 or MAL13P1_119 or PF14_0672 or PFL0475w

23. UMP kinase (UMPK), EC 2.7.4.14, 2.7.4.22, 2.7.4.4
   ATP + UMP -> ADP + UDP  (cytoplasm)
   Genes: PFA0555c

24. Nucleoside-diphosphate kinase (ATP:UDP) (NDPK2), EC 2.7.4.6
   ATP + UDP -> ADP + UTP  (cytoplasm)
   Genes: PF13_0349 or PFF0275c

25. Nucleoside-diphosphate kinase (ATP:GDP) (NDPK1), EC 2.7.4.6
   ATP + GDP -> ADP + GTP  (cytoplasm)
   Genes: PF13_0349 or PFF0275c

26. Cytidylate kinase (CMP) (CYTK1), EC 2.7.4.14, 2.7.4.25
   ATP + CMP -> ADP + CDP  (cytoplasm)
   Genes: PFA0555c

27. Nucleoside-diphosphate kinase (ATP:CDP) (NDPK3), EC 2.7.4.6
   ATP + CDP -> ADP + CTP  (cytoplasm)
   Genes: PF13_0349 or PFF0275c

28. Ribonucleoside-diphosphate reductase (CDP) (RNDR3), EC 1.17.4.1
   CDP + Reduced_thioredoxin -> dCDP + H2O + Oxidized_thioredoxin  (cytoplasm)
   Genes: PF10_0154 and PF14_0053 and PF14_0352

29. Nucleoside-diphosphate kinase (ATP:dCDP) (NDPK7), EC 2.7.4.6
   ATP + dCDP -> ADP + dCTP  (cytoplasm)
   Genes: PF13_0349 or PFF0275c

30. dCTP deaminase (DCTPD), EC 3.5.4.13
   dCTP + H2O + H -> dUTP + Ammonium  (cytoplasm)
   Genes: PF13_0259

31. nucleoside-diphosphate kinase (NDPK6), EC 2.7.4.6
   ATP + dUDP <-> ADP + dUTP  (cytoplasm)
   Genes: PF13_0349 or PFF0275c

32. dUTP diphosphatase (DUTPDP), EC 3.6.1.-, 3.6.1.23, 3.6.1.9
   dUTP + H2O -> dUMP + H + Diphosphate  (cytoplasm)
   Genes: PF11_0282

33. thymidylate synthase (TMDS), EC 2.1.1.45
   dUMP + 5 10 Methylenetetrahydrofolate -> 7 8 Dihydrofolate + dTMP  (cytoplasm)
   Genes: PFD0830w

34. DTMP kinase (DTMPK), EC 2.7.4.12, 2.7.4.13, 2.7.4.9
   ATP + dTMP -> ADP + dTDP  (cytoplasm)
   Genes: PFL2465c

35. Nucleoside-diphosphate kinase (ATP:dTDP) (NDPK4), EC 2.7.4.6
   ATP + dTDP -> ADP + dTTP  (cytoplasm)
   Genes: PF13_0349 or PFF0275c

36. 5'-nucleotidase (dUMP) (NTD1), EC 3.1.3.5, 3.1.3.89
   dUMP + H2O -> Deoxyuridine + Phosphate  (cytoplasm)

37. Cytidylate kinase (dCMP) (CYTK2), EC 2.7.4.13, 2.7.4.14, 2.7.4.25
   ATP + dCMP -> ADP + dCDP  (cytoplasm)
   Genes: PFA0555c

38. 5'-nucleotidase (XMP) (NTD10), EC 3.1.3.5
   H2O + Xanthosine 5 phosphate -> Phosphate + Xanthosine  (cytoplasm)

39. 5'-nucleotidase (UMP) (NTD2), EC 3.1.3.5
   H2O + UMP -> Phosphate + Uridine  (cytoplasm)

40. 5'-nucleotidase (dAMP) (NTD6), EC 3.1.3.5, 3.1.3.89
   dAMP + H2O -> Deoxyadenosine + Phosphate  (cytoplasm)

41. adenosine deaminase (DADA), EC 3.5.4.4
   Deoxyadenosine + H2O + H -> Deoxyinosine + Ammonium  (cytoplasm)
   Genes: PF10_0289

42. 5'-nucleotidase (AMP) (NTD7), EC 3.1.3.5
   AMP + H2O -> Adenosine + Phosphate  (cytoplasm)

43. adenosine deaminase (ADA), EC 3.5.4.4
   Adenosine + H2O + H -> Inosine + Ammonium  (cytoplasm)
   Genes: PF10_0289

44. Ribonucleoside-diphosphate reductase (ADP) (RNDR1), EC 1.17.4.1
   ADP + Reduced_thioredoxin -> dADP + H2O + Oxidized_thioredoxin  (cytoplasm)
   Genes: PF10_0154 and PF14_0053 and PF14_0352

45. Nucleoside-diphosphate kinase (ATP:dADP) (NDPK8), EC 2.7.4.6
   ATP + dADP -> ADP + dATP  (cytoplasm)
   Genes: PF13_0349 or PFF0275c

46. DATP amine hydrolysis (spontaneous) (DATPHs)
   dATP + H2O + H -> dITP + Ammonium  (cytoplasm)

47. Ribonucleoside-diphosphate reductase (GDP) (RNDR2), EC 1.17.4.1
   GDP + Reduced_thioredoxin -> dGDP + H2O + Oxidized_thioredoxin  (cytoplasm)
   Genes: PF10_0154 and PF14_0053 and PF14_0352

48. guanylate kinase (DGK1), EC 2.7.4.12, 2.7.4.13, 2.7.4.8
   ATP + dGMP <-> ADP + dGDP  (cytoplasm)
   Genes: PFI1420w

49. nucleoside-diphosphatase (NDP4), EC 3.1.3.5, 3.6.1.6
   dGDP + H2O -> dGMP + H + Phosphate  (cytoplasm)
   Genes: MAL13P1_248 or PF14_0297

50. 5'-nucleotidase (dGMP) (NTD8), EC 3.1.3.5, 3.1.3.89
   dGMP + H2O -> Deoxyguanosine + Phosphate  (cytoplasm)

51. Nucleoside-diphosphate kinase (ATP:dGDP) (NDPK5), EC 2.7.4.6
   ATP + dGDP -> ADP + dGTP  (cytoplasm)
   Genes: PF13_0349 or PFF0275c

52. Ribonucleoside-diphosphate reductase (UDP) (RNDR4), EC 1.17.4.1
   Reduced_thioredoxin + UDP -> dUDP + H2O + Oxidized_thioredoxin  (cytoplasm)
   Genes: PF10_0154 and PF14_0053 and PF14_0352